adenine and adenosine salvage III in an organism or community that the file does not name
Subsystem of GCA_010669225.1 (dienerlab/2026_strain_course), a genome-scale metabolic model of an organism or community that the file does not name. It holds 20 reactions and 4 genes.

reaction | equation | compartment | EC | gene rule | PMID
Adenosine aminohydrolase | H2O + H+ + Adenosine => NH3 + Inosine | cytosol | 3.5.4.4 | - | -
inosine:phosphate alpha-D-ribosyltransferase | Phosphate + Inosine <=> Ribose 1-phosphate + HYXN | cytosol | 2.4.2.1 | CP048627_1_181 | -
IMP:diphosphate phospho-D-ribosyltransferase | PRPP + HYXN => PPi + H+ + IMP | cytosol | 2.4.2.8 | CP048627_1_1801 | -
Deoxyinosine:orthophosphate ribosyltransferase | Phosphate + Deoxyinosine <=> HYXN + deoxyribose-1-phosphate | cytosol | 2.4.2.2, 2.4.2.4 | CP048627_1_181 or CP048627_1_516 | -
Deoxyguanosine:orthophosphate ribosyltransferase | Phosphate + Deoxyguanosine <=> Guanine + deoxyribose-1-phosphate | cytosol | 2.4.2.2, 2.4.2.4 | CP048627_1_181 or CP048627_1_516 | -
GMP:diphosphate 5-phospho-alpha-D-ribosyltransferase | PRPP + Guanine => PPi + H+ + GMP | cytosol | 2.4.2.22 | CP048627_1_1801 | -
guanosine:phosphate alpha-D-ribosyltransferase | Phosphate + Guanosine <=> Ribose 1-phosphate + Guanine | cytosol | 2.4.2.1 | CP048627_1_181 | -
Adenosine:phosphate alpha-D-ribosyltransferase | Phosphate + Adenosine <=> Adenine + Ribose 1-phosphate | cytosol | 2.4.2.1 | CP048627_1_181 | -
AMP:diphosphate phospho-D-ribosyltransferase | PRPP + Adenine => PPi + H+ + AMP | cytosol | 2.4.2.8 | CP048627_1_1801 | -
Deoxyadenosine:orthophosphate ribosyltransferase | Phosphate + Deoxyadenosine <=> Adenine + deoxyribose-1-phosphate | cytosol | 2.4.2.1 | CP048627_1_181 | -
deoxyuridine:orthophosphate 2-deoxy-D-ribosyltransferase | Phosphate + Deoxyuridine <=> Uracil + deoxyribose-1-phosphate | cytosol | 2.4.2.2, 2.4.2.4 | CP048627_1_181 or CP048627_1_516 | -
purine-nucleoside:phosphate ribosyltransferase | Phosphate + Nebularine <=> Ribose 1-phosphate + Purine | cytosol | 2.4.2.1 | CP048627_1_181 | -
N-Ribosylnicotinamide:orthophosphate ribosyltransferase | Phosphate + N-Ribosylnicotinamide => H+ + Ribose 1-phosphate + Nicotinamide | cytosol | 2.4.2.1 | CP048627_1_181 | -
Nicotinate D-ribonucleoside:orthophosphate ribosyltransferase | Phosphate + Nicotinate D-ribonucleoside => H+ + Ribose 1-phosphate + Niacin | cytosol | 2.4.2.1 | CP048627_1_181 | -
Xanthosine:orthophosphate ribosyltransferase | Phosphate + Xanthosine => Ribose 1-phosphate + XAN | cytosol | 2.4.2.1 | CP048627_1_181 | -
XMP:pyrophosphate phosphoribosyltransferase | PRPP + XAN => PPi + H+ + XMP | cytosol | 2.4.2.22 | CP048627_1_1707 or CP048627_1_1801 | -
Deoxyadenosine aminohydrolase | H2O + H+ + Deoxyadenosine => NH3 + Deoxyinosine | cytosol | 3.5.4.4 | - | -
6-thioinosine 5'-monophosphate:diphosphate phospho-D-ribosyltransferase | PRPP + Mercaptopurine <=> PPi + 6-Thioinosine 5'-monophosphate | cytosol | 2.4.2.8 | CP048627_1_1801 | -
6-methylthiopurine 5'-monophosphate ribonucleotide:diphosphate phospho-D-ribosyltransferase | PRPP + 6-Methylmercaptopurine => PPi + 6-Methylthioinosine-5'-monophosphate | cytosol | 2.4.2.8 | CP048627_1_1801 | -
6-thioguanosine monophosphate:diphosphate phospho-D-ribosyltransferase | PRPP + Thioguanine <=> PPi + 6-Thioguanosine monophosphate | cytosol | 2.4.2.8 | CP048627_1_1801 | -

Genes: CP048627_1_1801, CP048627_1_181, CP048627_1_516, CP048627_1_1707